One subsystem of AGORA2 Enterobacter timonensis DSM 101775, a genome-scale metabolic model of Enterobacter timonensis DSM 101775, version 2.01: 22 reactions and 16 genes.

1. oxidoreductase, EC 1.14.13.-
   2-Octaprenyl-3-methyl-6-methoxy-1,4-benzoquinone + Nicotinamide adenine dinucleotide phosphate - reduced + O2 → Water + Nicotinamide adenine dinucleotide phosphate + 2-Octaprenyl-3-methyl-5-hydroxy-6-methoxy-1,4-benzoquinone  (cytosol)
   Genes: BN3796_RS10855

2. 3-demethylubiquinone-9 3-o-methyltransferase, EC 2.1.1.64
   S-Adenosyl-L-methionine + 2-Octaprenyl-3-methyl-5-hydroxy-6-methoxy-1,4-benzoquinone ⇌ S-Adenosyl-L-homocysteine + Ubiquinone-8  (cytosol)
   Genes: BN3796_RS18355 or BN3796_RS18355

3. Chorismate pyruvate lyase, EC 4.1.3.40
   chorismate → 4-hydroxybenzoate + Pyruvate  (cytosol)
   Genes: BN3796_RS02500

4. Hydroxybenzoate octaprenyltransferase, EC 2.5.1.39
   4-hydroxybenzoate + all-trans-Octaprenyl diphosphate → 3-Octaprenyl-4-hydroxybenzoate + Diphosphate  (cytosol)
   Genes: BN3796_RS02505

5. Octaprenyl-hydroxybenzoate decarboxylase, EC 4.1.1.-
   3-Octaprenyl-4-hydroxybenzoate + proton → 2-Octaprenylphenol + Carbon dioxide  (cytosol)
   Genes: BN3796_RS00580

6. R04987, EC 1.14.13.-
   2-Octaprenylphenol + proton + Nicotinamide adenine dinucleotide phosphate - reduced + O2 → 2-Octaprenyl-6-hydroxyphenol + Water + Nicotinamide adenine dinucleotide phosphate  (cytosol)
   Genes: BN3796_RS04965

7. 2-octaprenyl-6-hydroxyphenol methylase, EC 2.1.1.222, 2.1.1.64
   2-Octaprenyl-6-hydroxyphenol + S-Adenosyl-L-methionine → 2-Octaprenyl-6-methoxyphenol + S-Adenosyl-L-homocysteine + proton  (cytosol)
   Genes: BN3796_RS18355 or BN3796_RS18355

8. 2-octaprenyl-6-methoxyphenol hydroxylase (anaerobic), EC 1.14.13.-
   2-Octaprenyl-6-methoxyphenol + 2 ATP + 3 Water + Nicotinamide adenine dinucleotide → 2-Octaprenyl-6-methoxy-1,4-benzoquinol + 2 ADP + 3 proton + Nicotinamide adenine dinucleotide - reduced + 2 hydrogenphosphate  (cytosol)

9. 2-Octaprenyl-6-methoxy-benzoquinol methylase, EC 2.1.1.201
   2-Octaprenyl-6-methoxy-1,4-benzoquinol + S-Adenosyl-L-methionine → 2-Octaprenyl-3-methyl-6-methoxy- 1,4-benzoquinol + S-Adenosyl-L-homocysteine + proton  (cytosol)
   Genes: BN3796_RS00620

10. 2-Octaprenyl-3-methyl-6-methoxy-1,4-benzoquinol hydroxylase (anaerobic), EC 1.14.13.-
   2-Octaprenyl-3-methyl-6-methoxy- 1,4-benzoquinol + 2 ATP + 3 Water + Nicotinamide adenine dinucleotide → 2-Octaprenyl-3-methyl-5-hydroxy-6-methoxy-1,4-benzoquinol + 2 ADP + 3 proton + Nicotinamide adenine dinucleotide - reduced + 2 hydrogenphosphate  (cytosol)

11. 3-Dimethylubiquinonol 3-methyltransferase, EC 2.1.1.64
   2-Octaprenyl-3-methyl-5-hydroxy-6-methoxy-1,4-benzoquinol + S-Adenosyl-L-methionine → S-Adenosyl-L-homocysteine + proton + Ubiquinol-8  (cytosol)
   Genes: BN3796_RS18355

12. rxn03396
   2-Octaprenyl-6-methoxyphenol + Nicotinamide adenine dinucleotide phosphate - reduced + O2 → 2-Octaprenyl-6-methoxy-1,4-benzoquinone + Water + proton + Nicotinamide adenine dinucleotide phosphate  (cytosol)
   Genes: BN3796_RS04960

13. 2-Octaprenylphenol hydroxylase (anaerobic)
   2-Octaprenylphenol + 2 ATP + 3 Water + Nicotinamide adenine dinucleotide → 2-Octaprenyl-6-hydroxyphenol + 2 ADP + 3 proton + Nicotinamide adenine dinucleotide - reduced + 2 hydrogenphosphate  (cytosol)

14. isochorismate synthase, EC 5.4.99.6
   chorismate ⇌ Isochorismate  (cytosol)
   Genes: BN3796_RS18440 or BN3796_RS10595 or (BN3796_RS18440 or BN3796_RS10595) or BN3796_RS10595

15. 2-succinyl-5-enolpyruvyl-6-hydroxy-3-cyclohexene-1-carboxylic-acid synthase, EC 2.2.1.9
   2-Oxoglutarate + proton + Isochorismate → 2-Succinyl-5-enolpyruvyl-6-hydroxy-3-cyclohexene-1-carboxylate + Carbon dioxide  (cytosol)
   Genes: BN3796_RS18435

16. 2-succinyl-6-hydroxy-2,4-cyclohexadiene-1-carboxylate synthase, EC 4.2.99.20
   2-Succinyl-5-enolpyruvyl-6-hydroxy-3-cyclohexene-1-carboxylate → 2-Succinyl-6-hydroxy-2,4-cyclohexadiene-1-carboxylate + Pyruvate  (cytosol)
   Genes: BN3796_RS18430

17. O-succinylbenzoate-CoA synthase, EC 4.2.1.-
   2-Succinyl-6-hydroxy-2,4-cyclohexadiene-1-carboxylate → Water + o-Succinylbenzoate  (cytosol)
   Genes: BN3796_RS18420

18. o-succinylbenzoate-CoA ligase, EC 6.2.1.26
   ATP + Coenzyme A + o-Succinylbenzoate → AMP + Diphosphate + O-Succinylbenzoyl-CoA  (cytosol)
   Genes: BN3796_RS18415

19. 1,4-dihydroxy-2-naphthoyl-CoA synthase
   proton + O-Succinylbenzoyl-CoA → 1,4-Dihydroxy-2-naphthoyl-CoA + Water  (cytosol)
   Genes: BN3796_RS18425

20. naphthoate synthase, EC 4.1.3.36
   O-Succinylbenzoyl-CoA → Coenzyme A + 1,4-Dihydroxy-2-naphthoate  (cytosol)
   Genes: BN3796_RS18425

21. 1,4-dihydroxy-2-naphthoate octaprenyltransferase, EC 2.5.1.74
   1,4-Dihydroxy-2-naphthoate + proton + all-trans-Octaprenyl diphosphate → 2-Demethylmenaquinol 8 + Carbon dioxide + Diphosphate  (cytosol)
   Genes: BN3796_RS00155

22. S-adenosylmethione:2-demthylmenaquinole methyltransferase (menaquinone 8), EC 2.1.1.163
   2-Demethylmenaquinol 8 + S-Adenosyl-L-methionine → S-Adenosyl-L-homocysteine + proton + Menaquinol 8  (cytosol)
   Genes: BN3796_RS00620

Genes: BN3796_RS10855, BN3796_RS00620, BN3796_RS02500, BN3796_RS00155, BN3796_RS18425, BN3796_RS18355, BN3796_RS02505, BN3796_RS18440, BN3796_RS10595, BN3796_RS04965, BN3796_RS00580, BN3796_RS04960, BN3796_RS18435, BN3796_RS18430, BN3796_RS18415, BN3796_RS18420

Subsystem: Ubiquinone and other terpenoid-quinone biosynthesis